Glycine, serine, alanine, and threonine metabolism in Bacillus cereus AH1273
Subsystem of AGORA2 Bacillus cereus AH1273, a genome-scale metabolic model of Bacillus cereus AH1273, version 2.01. It holds 22 reactions and 28 genes.

1. aspartate kinase, irreversible (ASPKi)
   L-aspartate + ATP → 4-Phospho-L-aspartate + ADP  (cytosol)
   Genes: BCERE0030_RS17350 or BCERE0030_RS08635

2. aspartate-semialdehyde dehydrogenase (ASAD), EC 1.2.1.11
   L-Aspartate 4-semialdehyde + Nicotinamide adenine dinucleotide phosphate + hydrogenphosphate ⇌ 4-Phospho-L-aspartate + proton + Nicotinamide adenine dinucleotide phosphate - reduced  (cytosol)
   Genes: BCERE0030_RS11515 or BCERE0030_RS17345

3. betaine-aldehyde dehydrogenase (BETALDHx), EC 1.2.1.8
   betaine aldehyde + Water + Nicotinamide adenine dinucleotide → glycine betaine + 2 proton + Nicotinamide adenine dinucleotide - reduced  (cytosol)
   Genes: BCERE0030_RS06545

4. betaine-aldehyde dehydrogenase (BETALDHy), EC 1.2.1.8
   betaine aldehyde + Water + Nicotinamide adenine dinucleotide phosphate → glycine betaine + 2 proton + Nicotinamide adenine dinucleotide phosphate - reduced  (cytosol)
   Genes: BCERE0030_RS06545

5. pro-D[c]:oxygen oxidoreductase (deaminating) (D_PROHOX), EC 1.4.3.3
   O2 + D-proline → 1-pyrroline-2-carboxylate + Hydrogen peroxide + proton  (cytosol)
   Genes: BCERE0030_RS13720

6. Glycine Hydroxymethyltransferase, Reversible (GHMT2r), EC 2.1.2.1
   L-serine + 5,6,7,8-Tetrahydrofolate ⇌ Glycine + Water + 5,10-Methylenetetrahydrofolate  (cytosol)
   Genes: BCERE0030_RS24980

7. glycine-cleavage complex (GCCa), EC 1.4.4.2
   Glycine + proton + Lipoylprotein → S-Aminomethyldihydrolipoylprotein + Carbon dioxide  (cytosol)
   Genes: BCERE0030_RS19620 or BCERE0030_RS19615

8. glycine cleavage complex (GCCb), EC 2.1.2.10
   S-Aminomethyldihydrolipoylprotein + 5,6,7,8-Tetrahydrofolate → Dihydrolipolprotein + 5,10-Methylenetetrahydrofolate + Ammonium  (cytosol)
   Genes: BCERE0030_RS19610 and BCERE0030_RS23485

9. glycine-cleavage complex (GCCc), EC 1.8.1.4
   Dihydrolipolprotein + Nicotinamide adenine dinucleotide → proton + Lipoylprotein + Nicotinamide adenine dinucleotide - reduced  (cytosol)
   Genes: (unknown gene and BCERE0030_RS23485) or (BCERE0030_RS19615 and BCERE0030_RS23485 and BCERE0030_RS19620)

10. glycine C-acetyltransferase irreversible (GLYATi)
   Acetyl-CoA + Glycine → L-2-amino-3-oxobutanoic acid + Coenzyme A  (cytosol)
   Genes: BCERE0030_RS02750

11. glycerate dehydrogenase (GLYD), EC 1.1.1.29
   proton + 3-hydroxypyruvate + Nicotinamide adenine dinucleotide - reduced ⇌ D-glycerate + Nicotinamide adenine dinucleotide  (cytosol)
   Genes: BCERE0030_RS23055 or BCERE0030_RS06855

12. Glycerate dehydrogenase (NADP) (GLYDy), EC 1.1.1.79, 1.1.1.81
   proton + 3-hydroxypyruvate + Nicotinamide adenine dinucleotide phosphate - reduced ⇌ D-glycerate + Nicotinamide adenine dinucleotide phosphate  (cytosol)
   Genes: BCERE0030_RS23055 or BCERE0030_RS06855

13. homoserine dehydrogenase (NADH) (HSDx), EC 1.1.1.3
   L-homoserine + Nicotinamide adenine dinucleotide ⇌ L-Aspartate 4-semialdehyde + proton + Nicotinamide adenine dinucleotide - reduced  (cytosol)
   Genes: BCERE0030_RS09395 or BCERE0030_RS25315 or BCERE0030_RS12245

14. homoserine dehydrogenase (NADPH) (HSDy), EC 1.1.1.3
   L-homoserine + Nicotinamide adenine dinucleotide phosphate ⇌ L-Aspartate 4-semialdehyde + proton + Nicotinamide adenine dinucleotide phosphate - reduced  (cytosol)
   Genes: BCERE0030_RS25315 or BCERE0030_RS09395 or BCERE0030_RS12245

15. homoserine kinase (HSK), EC 2.7.1.39
   ATP + L-homoserine → ADP + proton + O-phosphonato-L-homoserine(2-)  (cytosol)
   Genes: BCERE0030_RS09405

16. Threonine Synthase (THRS), EC 4.2.3.1
   Water + O-phosphonato-L-homoserine(2-) → hydrogenphosphate + L-threonine  (cytosol)
   Genes: BCERE0030_RS09400

17. L-threonine dehydrogenase (THRD), EC 1.1.1.103
   Nicotinamide adenine dinucleotide + L-threonine → L-2-amino-3-oxobutanoic acid + proton + Nicotinamide adenine dinucleotide - reduced  (cytosol)
   Genes: BCERE0030_RS02755

18. L-Threonine Deaminase (THRD_L), EC 4.3.1.19
   L-threonine → 2-Oxobutanoate + Ammonium  (cytosol)
   Genes: BCERE0030_RS25895 or BCERE0030_RS08815

19. 3-Phospho-D-glycerateNAD+ 2-oxidoreductase (PGCDr), EC 1.1.1.95
   3-Phospho-D-glycerate + Nicotinamide adenine dinucleotide ⇌ 3-phosphonatooxypyruvate(3-) + proton + Nicotinamide adenine dinucleotide - reduced  (cytosol)
   Genes: BCERE0030_RS14835

20. Phosphoserine Transaminase (PSERT), EC 2.6.1.52
   3-phosphonatooxypyruvate(3-) + L-glutamate → 2-Oxoglutarate + O-Phospho-L-serine  (cytosol)
   Genes: BCERE0030_RS14830

21. sarcosine oxidase (SARCOX), EC 1.5.3.1
   Water + O2 + Sarcosine → formaldehyde + Glycine + Hydrogen peroxide  (cytosol)
   Genes: (BCERE0030_RS13705 or BCERE0030_RS13700) and unknown gene

22. d_Serine deaminase (SERD_D), EC 4.3.1.18
   D-serine → Ammonium + Pyruvate  (cytosol)
   Genes: BCERE0030_RS28505 or BCERE0030_RS08515